Reactions with no subsystem in Pseudomonas syringae pv. syringae B728a (part 1 of 2)
Subsystem of KBase model GCF_000012245.1, a genome-scale metabolic model of Pseudomonas syringae pv. syringae B728a. It holds 242 reactions and 220 genes.

- ATP + CoA + fa6 -> PPi + AMP + fa6coa in the cytosol. FACOAL160(ISO) (EC 6.2.1.3), encoded by Psyr_3834 and Psyr_3836 and Psyr_0749 and Psyr_0332 and Psyr_1704 and Psyr_2608 and Psyr_1945 and Psyr_0331.
- fa6coa + 1-isohexadecanoyl-sn-glycerol 3-phosphate -> CoA + H+ + 1,2-diisohexadecanoyl-sn-glycerol 3-phosphate in the cytosol. isohexadecanoyl-1-acylglycerol-3-phosphate O-acyltransferase (EC 2.3.1.51), encoded by Psyr_0009 and Psyr_4049.
- CTP + 1,2-diisohexadecanoyl-sn-glycerol 3-phosphate <-> PPi + H+ + CDP-1,2-diisohexadecanoylglycerol in the cytosol. isohexadecanoyl-phosphatidate cytidylyltransferase (EC 2.7.7.41), encoded by Psyr_1348.
- L-Serine + CDP-1,2-diisohexadecanoylglycerol -> CMP + 2 H+ + Diisohexadecanoylphosphatidylserine in the cytosol. isohexadecanoyl-CDPdiacylglycerol-serine O-phosphatidyltransferase (EC 2.7.8.8), encoded by Psyr_0849 and Psyr_3244.
- 2 H+ + Diisohexadecanoylphosphatidylserine <-> CO2 + Diisohexadecanoylphosphatidylethanolamine in the cytosol. isohexadecanoyl-phosphatidylserine decarboxylase (EC 4.1.1.65), encoded by Psyr_0559.
- Glycerol-3-phosphate + CDP-1,2-diisohexadecanoylglycerol <-> CMP + Diisohexadecanoylphosphatidylglycerophosphate in the cytosol. isohexadecanoyl-CDPdiacylglycerol:sn-glycerol-3-phosphate 3-phosphatidyltransferase (EC 2.7.8.5), encoded by Psyr_2895.
- ATP + 1,2-Diisohexadecanoyl-sn-glycerol <-> ADP + 1,2-diisohexadecanoyl-sn-glycerol 3-phosphate in the cytosol. isohexadecanoyl-Diacylglycerol kinase (EC 2.7.1.107), encoded by Psyr_1385.
- Glycerol-3-phosphate + fa6coa -> CoA + 1-isohexadecanoyl-sn-glycerol 3-phosphate in the cytosol. isohexadecanoyl-glycerol-3-phosphate O-acyltransferase (EC 2.3.1.15), encoded by Psyr_1328 or (Psyr_4637 and Psyr_1645).
- CoA + 2 H+ + 14-methyl-pentadecanoyl-ACP <-> fa6coa + ACP in the cytosol. 14-methyl-pentadecanoyl-ACP:[acyl-carrier-protein] transferase (EC 2.3.1.0), encoded by Psyr_4311 and Psyr_0448 and Psyr_1646 and Psyr_4312 and Psyr_4313 and Psyr_1705.
- CoA + Myristoyl-ACP <-> Myristoyl-CoA + ACP in the cytosol. [Acyl-carrier-protein] acetyltransferase, encoded by Psyr_4311 and Psyr_0448 and Psyr_1646 and Psyr_4312 and Psyr_4313 and Psyr_1705.
- Glycerol-3-phosphate + Myristoyl-CoA -> CoA + 1-tetradecanoyl-sn-glycerol 3-phosphate in the cytosol. myristoyl-glycerol-3-phosphate O-acyltransferase (EC 2.3.1.15), encoded by Psyr_1328 or (Psyr_4637 and Psyr_1645).
- H+ + Myristoyl-CoA + 1-tetradecanoyl-sn-glycerol 3-phosphate -> CoA + 1,2-ditetradecanoyl-sn-glycerol 3-phosphate in the cytosol. myristoyl-1-acylglycerol-3-phosphate O-acyltransferase (EC 2.3.1.51), encoded by Psyr_0009 and Psyr_4049.
- CoA + H+ + Octodecanoyl-ACP <-> strcoa + ACP in the cytosol. stearyl-ACP:[acyl-carrier-protein] transferase (EC 2.3.1.3), encoded by Psyr_4311 and Psyr_0448 and Psyr_1646 and Psyr_4312 and Psyr_4313 and Psyr_1705.
- H+ + strcoa + 1-octadecanoyl-sn-glycerol 3-phosphate -> CoA + 1,2-dioctadecanoyl-sn-glycerol 3-phosphate in the cytosol. stearoyl-1-acylglycerol-3-phosphate O-acyltransferase (EC 2.3.1.51), encoded by Psyr_0009 and Psyr_4049.
- CoA + 2 H+ + 13-methyl-tetra-decanoyl-ACP <-> fa3coa + ACP in the cytosol. 13-methyl-tetra-decanoyl-ACP:[acyl-carrier-protein] transferase (EC 2.3.1.0), encoded by Psyr_4311 and Psyr_0448 and Psyr_4312 and Psyr_1646 and Psyr_4313 and Psyr_1705.
- Glycerol-3-phosphate + fa3coa -> CoA + 1-isopentadecanoyl-sn-glycerol 3-phosphate in the cytosol. isopentadecanoyl-glycerol-3-phosphate O-acyltransferase (EC 2.3.1.15), encoded by Psyr_1328 or (Psyr_4637 and Psyr_1645).
- fa3coa + 1-isopentadecanoyl-sn-glycerol 3-phosphate -> CoA + H+ + 1,2-diisopentadecanoyl-sn-glycerol 3-phosphate in the cytosol. isopentadecanoyl-1-acylglycerol-3-phosphate O-acyltransferase (EC 2.3.1.51), encoded by Psyr_0009 and Psyr_4049.
- ATP + 1,2-Diisopentadecanoyl-sn-glycerol <-> ADP + 1,2-diisopentadecanoyl-sn-glycerol 3-phosphate in the cytosol. isopentadecanoyl-Diacylglycerol kinase (EC 2.7.1.107), encoded by Psyr_1385.
- CTP + 1,2-diisopentadecanoyl-sn-glycerol 3-phosphate <-> PPi + H+ + CDP-1,2-diisopentadecanoylglycerol in the cytosol. isopentadecanoyl-phosphatidate cytidylyltransferase (EC 2.7.7.41), encoded by Psyr_1348.
- Glycerol-3-phosphate + CDP-1,2-diisopentadecanoylglycerol <-> CMP + Diisopentadecanoylphosphatidylglycerophosphate in the cytosol. isopentadecanoyl-CDPdiacylglycerol:sn-glycerol-3-phosphate 3-phosphatidyltransferase (EC 2.7.8.5), encoded by Psyr_2895.
- L-Serine + CDP-1,2-diisopentadecanoylglycerol -> CMP + 2 H+ + Diisopentadecanoylphosphatidylserine in the cytosol. isopentadecanoyl-CDPdiacylglycerol-serine O-phosphatidyltransferase (EC 2.7.8.8), encoded by Psyr_0849 and Psyr_3244.
- 2 H+ + Diisopentadecanoylphosphatidylserine <-> CO2 + Diisopentadecanoylphosphatidylethanolamine in the cytosol. isopentadecanoyl-phosphatidylserine decarboxylase (EC 4.1.1.65), encoded by Psyr_0559.
- 2-Methylbutyryl-CoA + ACP <-> CoA + H+ + 2-methylbutyryl-ACP in the cytosol. 2-methylbutanoyl-CoA:[acyl-carrier-protein] transferase (EC 2.3.1.0), encoded by Psyr_4311 and Psyr_0448 and Psyr_4312 and Psyr_1646 and Psyr_4313 and Psyr_1705.
- Malonyl-acyl-carrierprotein- + 2-methylbutyryl-ACP -> CO2 + ACP + 4-methyl-3-oxo-hexanoyl-ACP in the cytosol. 4-methyl-3-oxo-hexanoyl-ACP:malonyl-[acyl-carrier-protein] C-acyltransferase (decarboxylating) (EC 2.3.1.0), encoded by Psyr_3830 and Psyr_1649 and Psyr_3467.
- Isobutyryl-CoA + ACP <-> CoA + H+ + isobutyryl-ACP in the cytosol. 2-methylpropionyl-CoA:[acyl-carrier-protein] transferase (EC 2.3.1.0), encoded by Psyr_4311 and Psyr_0448 and Psyr_1646 and Psyr_4312 and Psyr_4313 and Psyr_1705.
- Malonyl-acyl-carrierprotein- + isobutyryl-ACP -> CO2 + ACP + 4-methyl-3-oxo-pentanoyl-ACP in the cytosol. 2-methylpropionyl-ACP:malonyl-[acyl-carrier-protein] C-acyltransferase (decarboxylating) (EC 2.3.1.0), encoded by Psyr_3830 and Psyr_1649 and Psyr_3467.
- CoA + 2 H+ + 14-methyl-hexa-decanoyl-ACP <-> fa12coa + ACP in the cytosol. 14-methyl-hexa-decanoyl-ACP:[acyl-carrier-protein] transferase (EC 2.3.1.0), encoded by Psyr_4311 and Psyr_0448 and Psyr_4312 and Psyr_1646 and Psyr_4313 and Psyr_1705.
- fa12coa + 1-anteisoheptadecanoyl-sn-glycerol 3-phosphate -> CoA + H+ + 1,2-dianteisoheptadecanoyl-sn-glycerol 3-phosphate in the cytosol. anteisoheptadecanoyl-1-acylglycerol-3-phosphate O-acyltransferase (EC 2.3.1.51), encoded by Psyr_0009 and Psyr_4049.
- ATP + 1,2-Dianteisoheptadecanoyl-sn-glycerol <-> ADP + 1,2-dianteisoheptadecanoyl-sn-glycerol 3-phosphate in the cytosol. anteisoheptadecanoyl-Diacylglycerol kinase (EC 2.7.1.107), encoded by Psyr_1385.
- CTP + 1,2-dianteisoheptadecanoyl-sn-glycerol 3-phosphate <-> PPi + H+ + CDP-1,2-dianteisoheptadecanoylglycerol in the cytosol. anteisoheptadecanoyl-phosphatidate cytidylyltransferase (EC 2.7.7.41), encoded by Psyr_1348.
- L-Serine + CDP-1,2-dianteisoheptadecanoylglycerol -> CMP + 2 H+ + Dianteisoheptadecanoylphosphatidylserine in the cytosol. anteisoheptadecanoyl-CDPdiacylglycerol-serine O-phosphatidyltransferase (EC 2.7.8.8), encoded by Psyr_0849 and Psyr_3244.
- 2 H+ + Dianteisoheptadecanoylphosphatidylserine <-> CO2 + Dianteisoheptadecanoylphosphatidylethanolamine in the cytosol. anteisoheptadecanoyl-phosphatidylserine decarboxylase (EC 4.1.1.65), encoded by Psyr_0559.
- 35.5403 H2O + 40.1102 ATP + 0.00309647 NAD + 0.00309647 NADP + 0.00309647 CoA + 0.00309647 FAD + 0.00309647 Pyridoxal phosphate + 0.00309647 S-Adenosyl-L-methionine + 0.219088 L-Glutamate + 0.00309647 Heme + 0.00309647 Mn2+ + 0.50987 Glycine + 0.00309647 Zn2+ + 0.427934 L-Alanine + 0.135407 GTP + 0.285438 L-Lysine + 0.200831 L-Aspartate + 0.00309647 GSH + 0.00309647 Sulfate + 0.246697 L-Arginine + 0.0841036 CTP + 0.219088 L-Glutamine + 0.179456 L-Serine + 0.00309647 TPP + 0.00309647 Cu2+ + 0.127801 L-Methionine + 0.0908319 UTP + 0.00309647 Ca2+ + 0.0472019 L-Tryptophan + 0.154519 L-Phenylalanine + 0.120677 L-Tyrosine + 0.0761465 L-Cysteine + 0.00309647 Tetrahydrofolate + 0.00309647 Cl- + 0.375389 L-Leucine + 0.0130716 dATP + 0.00309647 Putrescine + 0.0792636 L-Histidine + 0.184355 L-Proline + 0.200831 L-Asparagine + 0.00309647 Co2+ + 0.352233 L-Valine + 0.211073 L-Threonine + 0.00309647 Calomide + 0.00309647 10-Formyltetrahydrofolate + 0.00309647 K+ + 0.00309647 Riboflavin + 0.0189667 dGTP + 0.00309647 Mg + 0.00309647 Spermidine + 0.241799 L-Isoleucine + 0.00309647 5-Methyltetrahydrofolate + 0.0189667 dCTP + 0.0130716 TTP + 0.00309647 Siroheme + 0.0250106 Bactoprenyl diphosphate + 0.00309647 Fe2+ + 0.00309647 fe3 + 0.00309647 ACP + 0.00309647 2-Demethylmenaquinone 8 + 0.0250106 core oligosaccharide lipid A + 0.00309647 Menaquinone 8 + 0.010648 phosphatidylethanolamine dioctadecanoyl + 0.010648 Phosphatidylglycerol dioctadecanoyl + 0.00309647 Ubiquinone-8 + 0.0250106 Peptidoglycan polymer (n subunits) + 0.010648 Diisoheptadecanoylphosphatidylethanolamine + 0.010648 Dianteisoheptadecanoylphosphatidylethanolamine + 0.010648 Diisoheptadecanoylphosphatidylglycerol + 0.010648 Dianteisoheptadecanoylphosphatidylglycerol + 0.010648 Stearoylcardiolipin (B. subtilis) + 0.010648 Isoheptadecanoylcardiolipin (B. subtilis) + 0.010648 Anteisoheptadecanoylcardiolipin (B. subtilis) + Protein biosynthesis + DNA replication + RNA transcription -> 40 ADP + 39.9969 Phosphate + 0.484595 PPi + 40 H+ + 0.00309647 Dimethylbenzimidazole + 0.00309647 Cobinamide + Biomass + 0.00309647 apo-ACP + 0.0250106 Peptidoglycan polymer (n-1 subunits) in the cytosol. GramNegativeBiomass auto biomass, no gene assigned.
- Prenol-45n teichoic acid-glucose substituted + Peptidoglycan polymer (n-1 subunits) <-> H+ + Undecaprenylphosphate + glycerol teichoic acid (n=45), linked, glucose substituted in the cytosol. Teichoic acid (glucose substituted) export (EC 3.6.3.40), encoded by Psyr_0611.
- Prenol-45n teichoic acid + Peptidoglycan polymer (n-1 subunits) <-> H+ + Undecaprenylphosphate + glycerol teichoic acid (n=45), linked, unsubstituted in the cytosol. Teichoic acid (unsubstituted) export (EC 3.6.3.40), encoded by Psyr_0611.
- Prenol-45n teichoic acid-alanine substituted + Peptidoglycan polymer (n-1 subunits) <-> H+ + Undecaprenylphosphate + glycerol teichoic acid (n=45), linked, D-ala substituted in the cytosol. Teichoic acid (D-alanine substituted) export (EC 3.6.3.40), encoded by Psyr_0611.
- Undecaprenyl-diphospho-N-acetylmuramoyl--N-acetylglucosamine-L-ala-D-glu-meso-2-6-diaminopimeloyl-D-ala-D-ala + Peptidoglycan polymer (n-1 subunits) <-> Bactoprenyl diphosphate + Peptidoglycan polymer (n subunits) in the cytosol. Peptidoglycan subunit synthesis, encoded by Psyr_0402 and Psyr_0842.
- Glycerol-3-phosphate + CDP-1,2-dianteisoheptadecanoylglycerol <-> CMP + Dianteisoheptadecanoylphosphatidylglycerophosphate in the cytosol. anteisoheptadecanoyl-CDPdiacylglycerol:sn-glycerol-3-phosphate 3-phosphatidyltransferase (EC 2.7.8.5), encoded by Psyr_2895.
- H2O + Dianteisoheptadecanoylphosphatidylglycerophosphate -> Phosphate + H+ + Dianteisoheptadecanoylphosphatidylglycerol in the cytosol. anteisoheptadecanoyl-Phosphatidylglycerophosphate phosphohydrolase (EC 3.1.3.27), no gene assigned.
- 2 Dianteisoheptadecanoylphosphatidylglycerol <-> Glycerol + Anteisoheptadecanoylcardiolipin (B. subtilis) in the cytosol. anteisoheptadecanoyl-cardiolipin synthase, encoded by Psyr_4044 and Psyr_5079 and Psyr_0229 and Psyr_3277.
- 2 Phosphatidylglycerol dioctadecanoyl <-> Glycerol + Stearoylcardiolipin (B. subtilis) in the cytosol. stearoyl-cardiolipin synthase, encoded by Psyr_4044 and Psyr_5079 and Psyr_0229 and Psyr_3277.
- 2 Diisoheptadecanoylphosphatidylglycerol <-> Glycerol + Isoheptadecanoylcardiolipin (B. subtilis) in the cytosol. isoheptadecanoyl-cardiolipin synthase, encoded by Psyr_4044 and Psyr_5079 and Psyr_0229 and Psyr_3277.
- 2 Phosphatidylglycerol ditetradecanoyl <-> Glycerol + Myristoylcardiolipin (B. subtilis) in the cytosol. myristoyl-cardiolipin synthase, encoded by Psyr_4044 and Psyr_5079 and Psyr_0229 and Psyr_3277.
- 2 Diisohexadecanoylphosphatidylglycerol <-> Glycerol + Isohexadecanoylcardiolipin (B. subtilis) in the cytosol. isohexadecanoyl-cardiolipin synthase, encoded by Psyr_4044 and Psyr_5079 and Psyr_0229 and Psyr_3277.
- 2 Diisopentadecanoylphosphatidylglycerol <-> Glycerol + Isopentadecanoylcardiolipin (B. subtilis) in the cytosol. isopentadecanoyl-cardiolipin synthase, encoded by Psyr_4044 and Psyr_5079 and Psyr_0229 and Psyr_3277.
- 2 Phosphatidylglycerol dihexadecanoyl <-> Glycerol + Palmitoylcardiolipin (B. subtilis) in the cytosol. palmitoyl-cardiolipin synthase, encoded by Psyr_4044 and Psyr_5079 and Psyr_0229 and Psyr_3277.
- 2 Diisotetradecanoylphosphatidylglycerol <-> Glycerol + Isotetradecanoylcardiolipin (B. subtilis) in the cytosol. isotetradecanoyl-cardiolipin synthase, encoded by Psyr_4044 and Psyr_5079 and Psyr_0229 and Psyr_3277.
- 2 Dianteisopentadecanoylphosphatidylglycerol <-> Glycerol + Anteisopentadecanoylcardiolipin (B. subtilis) in the cytosol. anteisopentadecanoyl-cardiolipin synthase, encoded by Psyr_4044 and Psyr_5079 and Psyr_0229 and Psyr_3277.
- Glycerol-3-phosphate + fa12coa -> CoA + 1-anteisoheptadecanoyl-sn-glycerol 3-phosphate in the cytosol. anteisoheptadecanoyl-glycerol-3-phosphate O-acyltransferase (EC 2.3.1.15), encoded by Psyr_1328 or (Psyr_4637 and Psyr_1645).
- CoA + 2 H+ + 12-methyl-tetra-decanoyl-ACP <-> fa4coa + ACP in the cytosol. 12-methyl-tetra-decanoyl-ACP:[acyl-carrier-protein] transferase (EC 2.3.1.0), encoded by Psyr_4311 and Psyr_0448 and Psyr_4312 and Psyr_1646 and Psyr_4313 and Psyr_1705.
- Glycerol-3-phosphate + fa4coa -> CoA + 1-anteisopentadecanoyl-sn-glycerol 3-phosphate in the cytosol. anteisopentadecanoyl-glycerol-3-phosphate O-acyltransferase (EC 2.3.1.15), encoded by Psyr_1328 or (Psyr_4637 and Psyr_1645).
- fa4coa + 1-anteisopentadecanoyl-sn-glycerol 3-phosphate -> CoA + H+ + 1,2-dianteisopentadecanoyl-sn-glycerol 3-phosphate in the cytosol. anteisopentadecanoyl-1-acylglycerol-3-phosphate O-acyltransferase (EC 2.3.1.51), encoded by Psyr_0009 and Psyr_4049.
- CTP + 1,2-dianteisopentadecanoyl-sn-glycerol 3-phosphate <-> PPi + H+ + CDP-1,2-dianteisopentadecanoylglycerol in the cytosol. anteisopentadecanoyl-phosphatidate cytidylyltransferase (EC 2.7.7.41), encoded by Psyr_1348.
- L-Serine + CDP-1,2-dianteisopentadecanoylglycerol -> CMP + 2 H+ + Dianteisopentadecanoylphosphatidylserine in the cytosol. anteisopentadecanoyl-CDPdiacylglycerol-serine O-phosphatidyltransferase (EC 2.7.8.8), encoded by Psyr_0849 and Psyr_3244.
- 2 H+ + Dianteisopentadecanoylphosphatidylserine <-> CO2 + Dianteisopentadecanoylphosphatidylethanolamine in the cytosol. anteisopentadecanoyl-phosphatidylserine decarboxylase (EC 4.1.1.65), encoded by Psyr_0559.
- Glycerol-3-phosphate + CDP-1,2-dianteisopentadecanoylglycerol <-> CMP + Dianteisopentadecanoylphosphatidylglycerophosphate in the cytosol. anteisopentadecanoyl-CDPdiacylglycerol:sn-glycerol-3-phosphate 3-phosphatidyltransferase (EC 2.7.8.5), encoded by Psyr_2895.
- ATP + 1,2-Dianteisopentadecanoyl-sn-glycerol <-> ADP + 1,2-dianteisopentadecanoyl-sn-glycerol 3-phosphate in the cytosol. anteisopentadecanoyl-Diacylglycerol kinase (EC 2.7.1.107), encoded by Psyr_1385.
- CoA + 2 H+ + 12-methyl-tridecanoyl-ACP <-> fa1coa + ACP in the cytosol. 12-methyl-tridecanoyl-ACP:[acyl-carrier-protein] transferase (EC 2.3.1.0), encoded by Psyr_4311 and Psyr_0448 and Psyr_4312 and Psyr_1646 and Psyr_4313 and Psyr_1705.
- fa1coa + 1-isotetradecanoyl-sn-glycerol 3-phosphate -> CoA + H+ + 1,2-diisotetradecanoyl-sn-glycerol 3-phosphate in the cytosol. isotetradecanoyl-1-acylglycerol-3-phosphate O-acyltransferase (EC 2.3.1.51), encoded by Psyr_0009 and Psyr_4049.
- CTP + 1,2-diisotetradecanoyl-sn-glycerol 3-phosphate <-> PPi + H+ + CDP-1,2-diisotetradecanoylglycerol in the cytosol. isotetradecanoyl-phosphatidate cytidylyltransferase (EC 2.7.7.41), encoded by Psyr_1348.
- L-Serine + CDP-1,2-diisotetradecanoylglycerol -> CMP + 2 H+ + Diisotetradecanoylphosphatidylserine in the cytosol. isotetradecanoyl-CDPdiacylglycerol-serine O-phosphatidyltransferase (EC 2.7.8.8), encoded by Psyr_0849 and Psyr_3244.
- 2 H+ + Diisotetradecanoylphosphatidylserine <-> CO2 + Diisotetradecanoylphosphatidylethanolamine in the cytosol. isotetradecanoyl-phosphatidylserine decarboxylase (EC 4.1.1.65), encoded by Psyr_0559.
- Glycerol-3-phosphate + CDP-1,2-diisotetradecanoylglycerol <-> CMP + Diisotetradecanoylphosphatidylglycerophosphate in the cytosol. isotetradecanoyl-CDPdiacylglycerol:sn-glycerol-3-phosphate 3-phosphatidyltransferase (EC 2.7.8.5), encoded by Psyr_2895.
- ATP + 1,2-Diisotetradecanoyl-sn-glycerol <-> ADP + 1,2-diisotetradecanoyl-sn-glycerol 3-phosphate in the cytosol. isotetradecanoyl-Diacylglycerol kinase (EC 2.7.1.107), encoded by Psyr_1385.
- Glycerol-3-phosphate + fa1coa -> CoA + 1-isotetradecanoyl-sn-glycerol 3-phosphate in the cytosol. isotetradecanoyl-glycerol-3-phosphate O-acyltransferase (EC 2.3.1.15), encoded by Psyr_1328 or (Psyr_4637 and Psyr_1645).
- CoA + 2 H+ + 15-methyl-hexa-decanoyl-ACP <-> fa11coa + ACP in the cytosol. 15-methyl-hexa-decanoyl-ACP:[acyl-carrier-protein] transferase (EC 2.3.1.0), encoded by Psyr_4311 and Psyr_0448 and Psyr_4312 and Psyr_1646 and Psyr_4313 and Psyr_1705.
- Glycerol-3-phosphate + fa11coa -> CoA + 1-isoheptadecanoyl-sn-glycerol 3-phosphate in the cytosol. isoheptadecanoyl-glycerol-3-phosphate O-acyltransferase (EC 2.3.1.15), encoded by Psyr_1328 or (Psyr_4637 and Psyr_1645).
- fa11coa + 1-isoheptadecanoyl-sn-glycerol 3-phosphate -> CoA + H+ + 1,2-diisoheptadecanoyl-sn-glycerol 3-phosphate in the cytosol. isoheptadecanoyl-1-acylglycerol-3-phosphate O-acyltransferase (EC 2.3.1.51), encoded by Psyr_0009 and Psyr_4049.
- ATP + 1,2-Diisoheptadecanoyl-sn-glycerol <-> ADP + 1,2-diisoheptadecanoyl-sn-glycerol 3-phosphate in the cytosol. isoheptadecanoyl-Diacylglycerol kinase (EC 2.7.1.107), encoded by Psyr_1385.
- CTP + 1,2-diisoheptadecanoyl-sn-glycerol 3-phosphate <-> PPi + H+ + CDP-1,2-diisoheptadecanoylglycerol in the cytosol. isoheptadecanoyl-phosphatidate cytidylyltransferase (EC 2.7.7.41), encoded by Psyr_1348.
- L-Serine + CDP-1,2-diisoheptadecanoylglycerol -> CMP + 2 H+ + Diisoheptadecanoylphosphatidylserine in the cytosol. isoheptadecanoyl-CDPdiacylglycerol-serine O-phosphatidyltransferase (EC 2.7.8.8), encoded by Psyr_0849 and Psyr_3244.
- 2 H+ + Diisoheptadecanoylphosphatidylserine <-> CO2 + Diisoheptadecanoylphosphatidylethanolamine in the cytosol. isoheptadecanoyl-phosphatidylserine decarboxylase (EC 4.1.1.65), encoded by Psyr_0559.
- Glycerol-3-phosphate + CDP-1,2-diisoheptadecanoylglycerol <-> CMP + Diisoheptadecanoylphosphatidylglycerophosphate in the cytosol. isoheptadecanoyl-CDPdiacylglycerol:sn-glycerol-3-phosphate 3-phosphatidyltransferase (EC 2.7.8.5), encoded by Psyr_2895.
- H2O + Diisoheptadecanoylphosphatidylglycerophosphate -> Phosphate + H+ + Diisoheptadecanoylphosphatidylglycerol in the cytosol. isoheptadecanoyl-Phosphatidylglycerophosphate phosphohydrolase (EC 3.1.3.27), no gene assigned.
- Isovaleryl-CoA + ACP <-> CoA + H+ + isovaleryl-ACP in the cytosol. 3-methylbutanoyl-CoA:[acyl-carrier-protein] transferase (EC 2.3.1.0), encoded by Psyr_4311 and Psyr_0448 and Psyr_4312 and Psyr_1646 and Psyr_4313 and Psyr_1705.
- Malonyl-acyl-carrierprotein- + isovaleryl-ACP -> CO2 + ACP + 5-methyl-3-oxo-hexanoyl-ACP in the cytosol. 3-methylbutanoyl-ACP:malonyl-[acyl-carrier-protein] C-acyltransferase (decarboxylating) (EC 2.3.1.0), encoded by Psyr_3830 and Psyr_1649 and Psyr_3467.
- NADPH + H+ + 5-methyl-3-oxo-hexanoyl-ACP <-> NADP + 5-methyl-3-hydroxy-hexanoyl-ACP in the cytosol. 5-methyl-3-oxo-hexanoyl-ACP:NADP+ oxidoreductase (EC 1.1.1.0), encoded by Psyr_3542 and Psyr_0644 and Psyr_3935 and Psyr_1647 and Psyr_4075.
- 5-methyl-3-hydroxy-hexanoyl-ACP -> H2O + 5-methyl-trans-hex-2-enoyl-ACP in the cytosol. 5-methyl-3-hydroxy-hexanoyl-ACP hydro-lyase (EC 4.2.1.0), no gene assigned.
- NADPH + H+ + 5-methyl-trans-hex-2-enoyl-ACP -> NADP + 5-methyl-hexanoyl-ACP in the cytosol. 5-methyl-trans-hex-2-enoyl-ACP:NADP+ oxidoreductase (A-specific) (EC 1.3.1.0), encoded by Psyr_4922.
- Malonyl-acyl-carrierprotein- + 5-methyl-hexanoyl-ACP -> CO2 + ACP + 7-methyl-3-oxo-octanoyl-ACP in the cytosol. 5-methyl-hexanoyl-ACP:malonyl-[acyl-carrier-protein] C-acyltransferase (decarboxylating) (EC 2.3.1.0), encoded by Psyr_3830 and Psyr_1649 and Psyr_3467.
- NADPH + H+ + 7-methyl-3-oxo-octanoyl-ACP <-> NADP + 7-methyl-3-hydroxy-octanoyl-ACP in the cytosol. 7-methyl-3-oxo-octanoyl-ACP:NADP+ oxidoreductase (EC 1.1.1.0), encoded by Psyr_3542 and Psyr_0644 and Psyr_3935 and Psyr_1647 and Psyr_4075.
- 7-methyl-3-hydroxy-octanoyl-ACP -> H2O + 7-methyl-trans-oct-2-enoyl-ACP in the cytosol. 7-methyl-3-hydroxy-octanoyl-ACP hydro-lyase (EC 4.2.1.0), no gene assigned.
- NADH + H+ + 7-methyl-trans-oct-2-enoyl-ACP -> NAD + 7-methyl-octanoyl-ACP in the cytosol. 7-methyl-trans-oct-2-enoyl-ACP:NAD+ oxidoreductase (A-specific) (EC 1.3.1.0), encoded by Psyr_1754.
- Malonyl-acyl-carrierprotein- + 7-methyl-octanoyl-ACP -> CO2 + ACP + 9-methyl-3-oxo-decanoyl-ACP in the cytosol. 7-methyl-octanoyl-ACP:malonyl-[acyl-carrier-protein] C-acyltransferase (decarboxylating) (EC 2.3.1.0), encoded by Psyr_3830 and Psyr_1649 and Psyr_3467.
- NADPH + H+ + 9-methyl-3-oxo-decanoyl-ACP <-> NADP + 9-methyl-3-hydroxy-decanoyl-ACP in the cytosol. 9-methyl-3-oxo-decanoyl-ACP:NADP+ oxidoreductase (EC 1.1.1.0), encoded by Psyr_3542 and Psyr_0644 and Psyr_3935 and Psyr_1647 and Psyr_4075.
- 9-methyl-3-hydroxy-decanoyl-ACP -> H2O + 9-methyl-trans-dec-2-enoyl-ACP in the cytosol. 9-methyl-3-hydroxy-decanoyl-ACP hydro-lyase (EC 4.2.1.0), no gene assigned.
- NADH + H+ + 9-methyl-trans-dec-2-enoyl-ACP -> NAD + 9-methyl-decanoyl-ACP in the cytosol. 9-methyl-trans-dec-2-enoyl-ACP:NAD+ oxidoreductase (A-specific) (EC 1.3.1.0), encoded by Psyr_1754.
- Malonyl-acyl-carrierprotein- + 9-methyl-decanoyl-ACP -> CO2 + ACP + 11-methyl-3-oxo-dodecanoyl-ACP in the cytosol. 9-methyl-decanoyl-ACP:malonyl-[acyl-carrier-protein] C-acyltransferase (decarboxylating) (EC 2.3.1.0), encoded by Psyr_3830 and Psyr_1649 and Psyr_3467.
- NADPH + H+ + 11-methyl-3-oxo-dodecanoyl-ACP <-> NADP + 11-methyl-3-hydroxy-dodecanoyl-ACP in the cytosol. 11-methyl-3-oxo-dodecanoyl-ACP:NADP+ oxidoreductase (EC 1.1.1.0), encoded by Psyr_3542 and Psyr_0644 and Psyr_3935 and Psyr_1647 and Psyr_4075.
- 11-methyl-3-hydroxy-dodecanoyl-ACP -> H2O + 11-methyl-trans-dodec-2-enoyl-ACP in the cytosol. 11-methyl-3-hydroxy-dodecanoyl-ACP hydro-lyase (EC 4.2.1.0), no gene assigned.
- NADH + H+ + 11-methyl-trans-dodec-2-enoyl-ACP -> NAD + 11-methyl-dodecanoyl-ACP in the cytosol. 11-methyl-trans-dodec-2-enoyl-ACP:NAD+ oxidoreductase (A-specific) (EC 1.3.1.0), encoded by Psyr_1754.
- Malonyl-acyl-carrierprotein- + 11-methyl-dodecanoyl-ACP -> CO2 + ACP + 13-methyl-3-oxo-tetra-decanoyl-ACP in the cytosol. 11-methyl-dodecanoyl-ACP:malonyl-[acyl-carrier-protein] C-acyltransferase (decarboxylating) (EC 2.3.1.0), encoded by Psyr_3830 and Psyr_1649 and Psyr_3467.
- NADPH + H+ + 13-methyl-3-oxo-tetra-decanoyl-ACP <-> NADP + 13-methyl-3-hydroxy-tetra-decanoyl-ACP in the cytosol. 13-methyl-3-oxo-tetra-decanoyl-ACP:NADP+ oxidoreductase (EC 1.1.1.0), encoded by Psyr_3542 and Psyr_0644 and Psyr_3935 and Psyr_1647 and Psyr_4075.
- 13-methyl-3-hydroxy-tetra-decanoyl-ACP -> H2O + 13-methyl-trans-tetra-dec-2-enoyl-ACP in the cytosol. 13-methyl-3-hydroxy-tetra-decanoyl-ACP hydro-lyase (EC 4.2.1.0), no gene assigned.
- NADH + H+ + 13-methyl-trans-tetra-dec-2-enoyl-ACP -> NAD + 13-methyl-tetra-decanoyl-ACP in the cytosol. 13-methyl-trans-tetra-dec-2-enoyl-ACP:NAD+ oxidoreductase (A-specific) (EC 1.3.1.0), encoded by Psyr_1754.
- Malonyl-acyl-carrierprotein- + 13-methyl-tetra-decanoyl-ACP -> CO2 + ACP + 15-methyl-3-oxo-hexa-decanoyl-ACP in the cytosol. 13-methyl-tetra-decanoyl-ACP:malonyl-[acyl-carrier-protein] C-acyltransferase (decarboxylating) (EC 2.3.1.0), encoded by Psyr_3830 and Psyr_1649 and Psyr_3467.
- NADPH + H+ + 15-methyl-3-oxo-hexa-decanoyl-ACP <-> NADP + 15-methyl-3-hydroxy-hexa-decanoyl-ACP in the cytosol. 15-methyl-3-oxo-hexa-decanoyl-ACP:NADP+ oxidoreductase (EC 1.1.1.0), encoded by Psyr_3542 and Psyr_0644 and Psyr_3935 and Psyr_1647 and Psyr_4075.
- 15-methyl-3-hydroxy-hexa-decanoyl-ACP -> H2O + 15-methyl-trans-hexa-dec-2-enoyl-ACP in the cytosol. 15-methyl-3-hydroxy-hexa-decanoyl-ACP hydro-lyase (EC 4.2.1.0), no gene assigned.
- NADPH + H+ + 15-methyl-trans-hexa-dec-2-enoyl-ACP -> NADP + 15-methyl-hexa-decanoyl-ACP in the cytosol. 15-methyl-trans-hexa-dec-2-enoyl-ACP:NADP+ oxidoreductase (A-specific) (EC 1.3.1.0), encoded by Psyr_4922.
- NADH + H+ + 15-methyl-trans-hexa-dec-2-enoyl-ACP -> NAD + 15-methyl-hexa-decanoyl-ACP in the cytosol. 15-methyl-trans-hexa-dec-2-enoyl-ACP:NAD+ oxidoreductase (A-specific) (EC 1.3.1.0), encoded by Psyr_1754.
- NADPH + H+ + 13-methyl-trans-tetra-dec-2-enoyl-ACP -> NADP + 13-methyl-tetra-decanoyl-ACP in the cytosol. 13-methyl-trans-tetra-dec-2-enoyl-ACP:NADP+ oxidoreductase (A-specific) (EC 1.3.1.0), encoded by Psyr_4922.
- NADPH + H+ + 11-methyl-trans-dodec-2-enoyl-ACP -> NADP + 11-methyl-dodecanoyl-ACP in the cytosol. 11-methyl-trans-dodec-2-enoyl-ACP:NADP+ oxidoreductase (A-specific) (EC 1.3.1.0), encoded by Psyr_4922.
- NADPH + H+ + 9-methyl-trans-dec-2-enoyl-ACP -> NADP + 9-methyl-decanoyl-ACP in the cytosol. 9-methyl-trans-dec-2-enoyl-ACP:NADP+ oxidoreductase (A-specific) (EC 1.3.1.0), encoded by Psyr_4922.
- NADPH + H+ + 7-methyl-trans-oct-2-enoyl-ACP -> NADP + 7-methyl-octanoyl-ACP in the cytosol. 7-methyl-trans-oct-2-enoyl-ACP:NADP+ oxidoreductase (A-specific) (EC 1.3.1.0), encoded by Psyr_4922.
- NADH + H+ + 5-methyl-trans-hex-2-enoyl-ACP -> NAD + 5-methyl-hexanoyl-ACP in the cytosol. 5-methyl-trans-hex-2-enoyl-ACP:NAD+ oxidoreductase (A-specific) (EC 1.3.1.0), encoded by Psyr_1754.
- NADPH + H+ + 4-methyl-3-oxo-pentanoyl-ACP <-> NADP + 4-methyl-3-hydroxy-pentanoyl-ACP in the cytosol. 4-methyl-3-oxo-pentanoyl-ACP:NADP+ oxidoreductase (EC 1.1.1.0), encoded by Psyr_3542 and Psyr_0644 and Psyr_3935 and Psyr_1647 and Psyr_4075.
- NADPH + H+ + 4-methyl-3-oxo-hexanoyl-ACP <-> NADP + 4-methyl-3-hydroxy-hexanoyl-ACP in the cytosol. 4-methyl-3-oxo-hexanoyl-ACP:NADP+ oxidoreductase (EC 1.1.1.0), encoded by Psyr_3542 and Psyr_0644 and Psyr_3935 and Psyr_1647 and Psyr_4075.
- 4-methyl-3-hydroxy-hexanoyl-ACP -> H2O + 4-methyl-trans-hex-2-enoyl-ACP in the cytosol. 4-methyl-3-hydroxy-hexanoyl-ACP hydro-lyase (EC 4.2.1.0), no gene assigned.
- NADPH + H+ + 4-methyl-trans-hex-2-enoyl-ACP -> NADP + 4-methyl-hexanoyl-ACP in the cytosol. 4-methyl-trans-hex-2-enoyl-ACP:NADP+ oxidoreductase (A-specific) (EC 1.3.1.0), encoded by Psyr_4922.
- Malonyl-acyl-carrierprotein- + 4-methyl-hexanoyl-ACP -> CO2 + ACP + 6-methyl-3-oxo-octanoyl-ACP in the cytosol. 4-methyl-hexanoyl-ACP:malonyl-[acyl-carrier-protein] C-acyltransferase (decarboxylating) (EC 2.3.1.0), encoded by Psyr_3830 and Psyr_1649 and Psyr_3467.
- NADPH + H+ + 6-methyl-3-oxo-octanoyl-ACP <-> NADP + 6-methyl-3-hydroxy-octanoyl-ACP in the cytosol. 6-methyl-3-oxo-octanoyl-ACP:NADP+ oxidoreductase (EC 1.1.1.0), encoded by Psyr_3542 and Psyr_0644 and Psyr_3935 and Psyr_1647 and Psyr_4075.